# Metabolic pathways - Mannheimia varigena USDA-ARS-USMARC-1388 (part 5 of 5)
KEGG pathway mve01100
Organism: Mannheimia varigena USDA-ARS-USMARC-1388 (Prokaryotes > Bacteria > other Gammaproteobacteria > Mannheimia)
The steps and any description are KEGG's general ones. This genome's genes are matched to them by orthology.
Only part of this genome's gene assignments is listed here.

Further reactions:
Allantoate <=> (S)-Ureidoglycine. Allantoate + H2O <=> (S)-Ureidoglycine + Ammonia + CO2 (R02423, EC 3.5.3.9). Catalysed by allantoate deiminase: X875_8810.
(S)-Ureidoglycine <=> (S)-Ureidoglycolate. (S)-Ureidoglycine + H2O <=> (S)-Ureidoglycolate + Ammonia (R05554, EC 3.5.3.26). Catalysed by (S)-ureidoglycine aminohydrolase: X875_8740.
(S)-Ureidoglycolate <=> Oxalureate. (S)-Ureidoglycolate + NAD+ <=> Oxalureate + NADH + H+ (R02935, EC 1.1.1.350). Catalysed by ureidoglycolate dehydrogenase (NAD+): X875_8750.
(S)-Ureidoglycolate <=> Oxalureate. (S)-Ureidoglycolate + NADP+ <=> Oxalureate + NADPH + H+ (R02936, EC 1.1.1.154). Catalysed by ureidoglycolate dehydrogenase (NAD+): X875_8750.
(S)-Ureidoglycine <=> Glycine. (S)-Ureidoglycine + Glyoxylate <=> Glycine + Oxalureate (R10908, EC 2.6.1.112). Catalysed by (S)-ureidoglycine---glyoxylate transaminase: X875_8840.
Maltose <=> D-Glucose. Amylose + n D-Glucose <=> n Maltose (R05196, EC 2.4.1.25). Catalysed by 4-alpha-glucanotransferase: X875_5130.
N-Acetylneuraminate <=> N-Acetyl-D-mannosamine. N-Acetylneuraminate <=> N-Acetyl-D-mannosamine + Pyruvate (R01811, EC 4.1.3.3). Catalysed by N-acetylneuraminate lyase: X875_280.
L-2,4-Diaminobutanoate <=> 1,3-Diaminopropane. L-2,4-Diaminobutanoate <=> 1,3-Diaminopropane + CO2 (R07650, EC 4.1.1.86). Catalysed by L-2,4-diaminobutyrate decarboxylase: X875_18630.
S-Formylglutathione <=> Formate. S-Formylglutathione + H2O <=> Formate + Glutathione (R00527, EC 3.1.2.12). Catalysed by S-formylglutathione hydrolase: X875_2630.
Molybdoenzyme molybdenum cofactor <=> Guanylyl molybdenum cofactor. Molybdoenzyme molybdenum cofactor + GTP <=> Guanylyl molybdenum cofactor + Diphosphate (R11581, EC 2.7.7.77). Catalysed by molybdopterin-guanine dinucleotide biosynthesis protein: X875_18080.
Propanoate <=> Propanoyl phosphate. ATP + Propanoate <=> ADP + Propanoyl phosphate (R01353, EC 2.7.2.1). Catalysed by acetate kinase: X875_10990.
D-Tagatose 6-phosphate <=> D-Tagatose 1,6-bisphosphate. D-Tagatose 6-phosphate + ATP <=> D-Tagatose 1,6-bisphosphate + ADP (R03236, EC 2.7.1.11). Catalysed by 6-phosphofructokinase 1: X875_13660.
D-Tagatose 6-phosphate <=> D-Tagatose 1,6-bisphosphate. CTP + D-Tagatose 6-phosphate <=> CDP + D-Tagatose 1,6-bisphosphate (R03237, EC 2.7.1.11). Catalysed by 6-phosphofructokinase 1: X875_13660.
D-Tagatose 6-phosphate <=> D-Tagatose 1,6-bisphosphate. UTP + D-Tagatose 6-phosphate <=> UDP + D-Tagatose 1,6-bisphosphate (R03238, EC 2.7.1.11). Catalysed by 6-phosphofructokinase 1: X875_13660.
D-Tagatose 6-phosphate <=> D-Tagatose 1,6-bisphosphate. ITP + D-Tagatose 6-phosphate <=> IDP + D-Tagatose 1,6-bisphosphate (R03239, EC 2.7.1.11). Catalysed by 6-phosphofructokinase 1: X875_13660.
myo-Inositol 4-phosphate <=> myo-Inositol. myo-Inositol 4-phosphate + H2O <=> myo-Inositol + Orthophosphate (R01186, EC 3.1.3.25). Catalysed by myo-inositol-1(or 4)-monophosphatase: X875_4800.
Glycerone <=> Glycerone phosphate. Phosphoenolpyruvate + Glycerone <=> Pyruvate + Glycerone phosphate (R01012, EC 2.7.1.121). Catalysed by phosphoenolpyruvate---glycerone phosphotransferase subunit DhaK: X875_15050; phosphoenolpyruvate---glycerone phosphotransferase subunit DhaM: X875_15070.
4-Aminobutyraldehyde <=> 4-Aminobutanoate. 4-Aminobutyraldehyde + NADP+ + H2O <=> 4-Aminobutanoate + NADPH + H+ (R01986, EC 1.2.1.3). Catalysed by aldehyde dehydrogenase (NAD+): X875_3380.
4-Aminobutyraldehyde <=> 4-Aminobutanoate. 4-Aminobutyraldehyde + NAD+ + H2O <=> 4-Aminobutanoate + NADH + H+ (R02549, EC 1.2.1.3). Catalysed by aldehyde dehydrogenase (NAD+): X875_3380.
3,4-Dihydroxymandelaldehyde <=> 3,4-Dihydroxyphenylethyleneglycol. 3,4-Dihydroxyphenylethyleneglycol + NAD+ <=> 3,4-Dihydroxymandelaldehyde + NADH + H+ (R04880, EC 1.1.1.1). Catalysed by acetaldehyde dehydrogenase / alcohol dehydrogenase: X875_5990.
3'-Phosphoadenylyl sulfate <=> Adenylyl sulfate. 3'-Phosphoadenylyl sulfate + H2O <=> Adenylyl sulfate + Orthophosphate (R00508, EC 3.1.3.7). Catalysed by 3'(2'), 5'-bisphosphate nucleotidase: X875_3320.
D-Galactose <=> D-Tagatose (R13545, EC 5.3.1.4). Catalysed by L-arabinose isomerase: X875_250.
Lactose <=> alpha-D-Glucose + D-Galactose. Lactose + H2O <=> alpha-D-Glucose + D-Galactose (R01678, EC 3.2.1.23). Catalysed by beta-galactosidase: X875_2510.
Raffinose <=> Sucrose. Raffinose + H2O <=> D-Galactose + Sucrose (R01103, EC 3.2.1.22). Catalysed by alpha-galactosidase: X875_6610.
Raffinose <=> Melibiose. Raffinose + H2O <=> Melibiose + D-Fructose (R02410, EC 3.2.1.26). Catalysed by beta-fructofuranosidase: X875_17940.
Melibiose <=> D-Glucose. Melibiose + H2O <=> D-Galactose + D-Glucose (R01101, EC 3.2.1.22). Catalysed by alpha-galactosidase: X875_6610.
Stachyose <=> D-Gal alpha 1->6D-Gal alpha 1->6D-Glucose. Stachyose + H2O <=> D-Gal alpha 1->6D-Gal alpha 1->6D-Glucose + D-Fructose (R03635, EC 3.2.1.26). Catalysed by beta-fructofuranosidase: X875_17940.
D-Gal alpha 1->6D-Gal alpha 1->6D-Glucose <=> D-Galactose. D-Gal alpha 1->6D-Gal alpha 1->6D-Glucose + H2O <=> D-Galactose + Melibiose (R05549, EC 3.2.1.22). Catalysed by alpha-galactosidase: X875_6610.
Raffinose <=> Stachyose. Stachyose + H2O <=> Raffinose + D-Galactose (R03634, EC 3.2.1.22). Catalysed by alpha-galactosidase: X875_6610.
sn-Glycerol 3-phosphate <=> Glycerone phosphate. sn-Glycerol 3-phosphate + NAD+ <=> Glycerone phosphate + NADH + H+ (R00842, EC 1.1.1.94). Catalysed by glycerol-3-phosphate dehydrogenase (NAD(P)+): X875_3160.
sn-Glycerol 3-phosphate <=> Glycerone phosphate. sn-Glycerol 3-phosphate + NADP+ <=> Glycerone phosphate + NADPH + H+ (R00844, EC 1.1.1.94). Catalysed by glycerol-3-phosphate dehydrogenase (NAD(P)+): X875_3160.
sn-Glycerol 3-phosphate <=> Glycerol. ATP + Glycerol <=> ADP + sn-Glycerol 3-phosphate (R00847, EC 2.7.1.30). Catalysed by glycerol kinase: X875_19700.
sn-Glycerol 3-phosphate <=> 1-Acyl-sn-glycerol 3-phosphate. Acyl phosphate + sn-Glycerol 3-phosphate <=> 1-Acyl-sn-glycerol 3-phosphate + Orthophosphate (R12241, EC 2.3.1.275). Catalysed by acyl phosphate:glycerol-3-phosphate acyltransferase: X875_6190.
1,2-Diacyl-sn-glycerol <=> Phosphatidate. ATP + 1,2-Diacyl-sn-glycerol <=> ADP + Phosphatidate (R02240, EC 2.7.1.107). Catalysed by diacylglycerol kinase (ATP): X875_11380.
N-Acetyl-D-glucosamine 6-phosphate <=> D-Glucosamine 6-phosphate. N-Acetyl-D-glucosamine 6-phosphate + H2O <=> D-Glucosamine 6-phosphate + Acetate (R02059, EC 3.5.1.25). Catalysed by N-acetylglucosamine-6-phosphate deacetylase: X875_17180.
N-Acetyl-D-glucosamine 6-phosphate <=> N-Acetyl-D-mannosamine 6-phosphate (R02087, EC 5.1.3.9). Catalysed by N-acylglucosamine-6-phosphate 2-epimerase: X875_300.
N-Acetyl-D-glucosamine 6-phosphate <=> N-Acetylmuramic acid 6-phosphate. (R)-Lactate + N-Acetyl-D-glucosamine 6-phosphate <=> N-Acetylmuramic acid 6-phosphate + H2O (R08555, EC 4.2.1.126). Catalysed by N-acetylmuramic acid 6-phosphate etherase: X875_7420.
Ethylene glycol <=> Glycolaldehyde. Ethylene glycol + NAD+ <=> Glycolaldehyde + NADH + H+ (R01781, EC 1.1.1.77). Catalysed by lactaldehyde reductase: X875_450.
Lactosylceramide <=> Globotriaosylceramide. H2O + Globotriaosylceramide <=> D-Galactose + Lactosylceramide (R05961, EC 3.2.1.22). Catalysed by alpha-galactosidase: X875_6610.
Phosphatidylglycerophosphate <=> Phosphatidylglycerol. Phosphatidylglycerophosphate + H2O <=> Phosphatidylglycerol + Orthophosphate (R02029, EC 3.1.3.27). Catalysed by phosphatidylglycerophosphatase A: X875_14660; phosphatidylglycerophosphatase B: X875_7800.
Cardiolipin <=> Phosphatidylglycerol. 2 Phosphatidylglycerol <=> Cardiolipin + Glycerol (R07390, EC 2.7.8.-). Catalysed by cardiolipin synthase A/B: X875_9830.
D-Glucose 6-phosphate <=> D-Fructose 6-phosphate (R00771, EC 5.3.1.9). Catalysed by glucose-6-phosphate isomerase: X875_5380.
Lactosylceramide <=> Glucosylceramide. Lactosylceramide + H2O <=> Glucosylceramide + D-Galactose (R03355, EC 3.2.1.23). Catalysed by beta-galactosidase: X875_2510.
Cys-Gly <=> Glycine + L-Cysteine. Cys-Gly + H2O <=> L-Cysteine + Glycine (R00899, EC 3.4.11.1, 3.4.11.23). Catalysed by leucyl aminopeptidase: X875_5790; PepB aminopeptidase: X875_7110.
R-S-Cysteinylglycine <=> S-Substituted L-cysteine. R-S-Cysteinylglycine + H2O <=> S-Substituted L-cysteine + Glycine (R04951, EC 3.4.11.1, 3.4.11.23). Catalysed by leucyl aminopeptidase: X875_5790; PepB aminopeptidase: X875_7110.
L-Fucose <=> L-Fuculose (R03163, EC 5.3.1.25, 5.3.1.3). Catalysed by L-fucose/D-arabinose isomerase: X875_500.
L-Fuculose <=> L-Fuculose 1-phosphate. ATP + L-Fuculose <=> ADP + L-Fuculose 1-phosphate (R03241, EC 2.7.1.51). Catalysed by L-fuculokinase: X875_490.
L-Fuculose 1-phosphate <=> Glycerone phosphate. L-Fuculose 1-phosphate <=> Glycerone phosphate + (S)-Lactaldehyde (R02262, EC 4.1.2.17). Catalysed by L-fuculose-phosphate aldolase: X875_470.
4-Hydroxy-2-oxoglutarate <=> Glyoxylate. 4-Hydroxy-2-oxoglutarate <=> Pyruvate + Glyoxylate (R00470, EC 4.1.3.42). Catalysed by 2-dehydro-3-deoxyphosphogluconate aldolase / (4S)-4-hydroxy-2-oxoglutarate aldolase: X875_20740.
L-Asparagine <=> L-Aspartate. ATP + L-Aspartate + Ammonia <=> AMP + Diphosphate + L-Asparagine (R00483, EC 6.3.1.1). Catalysed by aspartate--ammonia ligase: X875_20960.
L-Asparagine <=> L-Aspartate. L-Asparagine + H2O <=> L-Aspartate + Ammonia (R00485, EC 3.5.1.1). Catalysed by L-asparaginase: X875_11300.
ITP <=> IMP. ITP + H2O <=> IMP + Diphosphate (R00720, EC 3.6.1.66). Catalysed by XTP/dITP diphosphohydrolase: X875_9720; nucleoside triphosphate diphosphatase: X875_10670.
Ethanol <=> Acetaldehyde. Ethanol + NADP+ <=> Acetaldehyde + NADPH + H+ (R00746, EC 1.1.1.2). Catalysed by alcohol dehydrogenase (NADP+): X875_2640.
Ethanol <=> Acetaldehyde. Ethanol + NAD+ <=> Acetaldehyde + NADH + H+ (R00754, EC 1.1.1.1). Catalysed by acetaldehyde dehydrogenase / alcohol dehydrogenase: X875_5990.
D-Ribose <=> D-Ribose 5-phosphate. ATP + D-Ribose <=> ADP + D-Ribose 5-phosphate (R01051, EC 2.7.1.15). Catalysed by ribokinase: X875_17240.
ADP-ribose <=> D-Ribose 5-phosphate. ADP-ribose + H2O <=> AMP + D-Ribose 5-phosphate (R01054, EC 3.6.1.-). Catalysed by ADP compounds hydrolase: X875_3310.
Butanal <=> Butanoyl-CoA. Butanal + CoA + NAD+ <=> Butanoyl-CoA + NADH + H+ (R01172, EC 1.2.1.10). Catalysed by acetaldehyde dehydrogenase / alcohol dehydrogenase: X875_5990.
Acyl-[acyl-carrier protein] <=> trans-2,3-Dehydroacyl-[acyl-carrier protein]. Acyl-[acyl-carrier protein] + NADP+ <=> trans-2,3-Dehydroacyl-[acyl-carrier protein] + NADPH + H+ (R01404, EC 1.3.1.10). Catalysed by enoyl-[acyl-carrier protein] reductase I: X875_10010.
D-Xylose <=> D-Xylulose (R01432, EC 5.3.1.5). Catalysed by xylose isomerase: X875_19620.
Deoxycytidine <=> dCMP. dCMP + H2O <=> Deoxycytidine + Orthophosphate (R01664, EC 3.1.3.5, 3.1.3.-). Catalysed by 5'/3'-nucleotidase: X875_2930; pyrimidine 5'-nucleotidase: X875_4100.
Butanoic acid <=> Butanoyl-CoA. Butanoyl-CoA + Acetate <=> Butanoic acid + Acetyl-CoA (R01179, EC 2.8.3.8). Catalysed by acetate CoA/acetoacetate CoA-transferase alpha subunit: X875_13710; acetate CoA/acetoacetate CoA-transferase beta subunit: X875_13720.
Pyridoxal <=> Pyridoxamine. Pyridoxamine + H2O + Oxygen <=> Pyridoxal + Ammonia + Hydrogen peroxide (R01710, EC 1.4.3.5). Catalysed by pyridoxamine 5'-phosphate oxidase: X875_330.
Pyridoxal <=> Pyridoxine. Pyridoxine + Oxygen <=> Pyridoxal + Hydrogen peroxide (R01711, EC 1.4.3.5). Catalysed by pyridoxamine 5'-phosphate oxidase: X875_330.
(R)-S-Lactoylglutathione <=> (R)-Lactate. (R)-S-Lactoylglutathione + H2O <=> Glutathione + (R)-Lactate (R01736, EC 3.1.2.6). Catalysed by hydroxyacylglutathione hydrolase: X875_12300, X875_4040.
O-Acetyl-L-homoserine <=> L-Homoserine. Acetyl-CoA + L-Homoserine <=> CoA + O-Acetyl-L-homoserine (R01776, EC 2.3.1.31). Catalysed by homoserine O-acetyltransferase/O-succinyltransferase: X875_9300.
O-Acetyl-L-homoserine <=> L-Homocysteine. O-Acetyl-L-homoserine + Thiosulfate + Thioredoxin + H+ <=> L-Homocysteine + Sulfite + Thioredoxin disulfide + Acetate (R02026). Catalysed by cystathionine gamma-synthase: X875_10960.
Imidazole-4-acetaldehyde <=> Imidazole-4-acetate. Imidazole-4-acetaldehyde + NAD+ + H2O <=> Imidazole-4-acetate + NADH + H+ (R04065, EC 1.2.1.3). Catalysed by aldehyde dehydrogenase (NAD+): X875_3380.
D-Mannitol 1-phosphate <=> D-Fructose 6-phosphate. D-Mannitol 1-phosphate + NAD+ <=> D-Fructose 6-phosphate + NADH + H+ (R00758, EC 1.1.1.17). Catalysed by mannitol-1-phosphate 5-dehydrogenase: X875_20290.
Propane-1,2-diol <=> (S)-Lactaldehyde. Propane-1,2-diol + NAD+ <=> (S)-Lactaldehyde + NADH + H+ (R02257, EC 1.1.1.77). Catalysed by lactaldehyde reductase: X875_450.
(S)-Lactaldehyde <=> (S)-Lactate. (S)-Lactaldehyde + NAD+ + H2O <=> (S)-Lactate + NADH + H+ (R01446, EC 1.2.1.22). Catalysed by lactaldehyde dehydrogenase / glycolaldehyde dehydrogenase: X875_430.
Nicotinamide-beta-riboside <=> Nicotinamide. Nicotinamide-beta-riboside + Orthophosphate <=> Nicotinamide + alpha-D-Ribose 1-phosphate (R02294, EC 2.4.2.1). Catalysed by purine-nucleoside phosphorylase: X875_5630.
Nicotinamide-beta-riboside <=> Nicotinamide D-ribonucleotide. Nicotinamide D-ribonucleotide + H2O <=> Nicotinamide-beta-riboside + Orthophosphate (R02323, EC 3.1.3.5). Catalysed by 5'/3'-nucleotidase: X875_2930.
Nicotinamide D-ribonucleotide <=> NAD+. NAD+ + H2O <=> AMP + Nicotinamide D-ribonucleotide (R00103, EC 3.6.1.9). Catalysed by nucleoside triphosphate diphosphatase: X875_10670.
L-Rhamnose <=> L-Rhamnulose (R02437, EC 5.3.1.14). Catalysed by L-rhamnose isomerase: X875_200.
L-Rhamnulose <=> L-Rhamnulose 1-phosphate. ATP + L-Rhamnulose <=> ADP + L-Rhamnulose 1-phosphate (R03014, EC 2.7.1.5). Catalysed by rhamnulokinase: X875_190.
L-Rhamnulose 1-phosphate <=> Glycerone phosphate. L-Rhamnulose 1-phosphate <=> Glycerone phosphate + (S)-Lactaldehyde (R02263, EC 4.1.2.19). Catalysed by rhamnulose-1-phosphate aldolase: X875_210.
2-Dehydro-3-deoxy-L-rhamnonate <=> (S)-Lactaldehyde. 2-Dehydro-3-deoxy-L-rhamnonate <=> (S)-Lactaldehyde + Pyruvate (R02261, EC 4.1.2.53). Catalysed by 2-dehydro-3-deoxy-L-rhamnonate aldolase: X875_8900.
Deoxycytidine <=> Deoxyuridine. Deoxycytidine + H2O <=> Deoxyuridine + Ammonia (R02485, EC 3.5.4.5). Catalysed by cytidine deaminase: X875_6210.
Deoxyuridine <=> dUMP. ATP + Deoxyuridine <=> ADP + dUMP (R02099, EC 2.7.1.21). Catalysed by thymidine kinase: X875_11100.
Deoxyuridine <=> dUMP. dUMP + H2O <=> Deoxyuridine + Orthophosphate (R02102, EC 3.1.3.5, 3.1.3.-). Catalysed by 5'/3'-nucleotidase: X875_2930; pyrimidine 5'-nucleotidase: X875_4100.
Deoxyuridine <=> Uracil. Deoxyuridine + Orthophosphate <=> Uracil + 2-Deoxy-D-ribose 1-phosphate (R02484, EC 2.4.2.1). Catalysed by purine-nucleoside phosphorylase: X875_5630.
(R)-S-Lactoylglutathione <=> Methylglyoxal. (R)-S-Lactoylglutathione <=> Glutathione + Methylglyoxal (R02530, EC 4.4.1.5). Catalysed by lactoylglutathione lyase: X875_14940.
Mannitol <=> D-Mannitol 1-phosphate. Protein N(pi)-phospho-L-histidine + Mannitol <=> Protein histidine + D-Mannitol 1-phosphate (R02704, EC 2.7.1.197). Catalysed by mannitol PTS system EIICBA or EIICB component: X875_20300.
beta-D-Fructose 6-phosphate <=> alpha-D-Glucose 6-phosphate. alpha-D-Glucose 6-phosphate <=> beta-D-Fructose 6-phosphate (R02740, EC 5.3.1.9). Catalysed by glucose-6-phosphate isomerase: X875_5380.
2-Deoxy-D-ribose 5-phosphate <=> D-Glyceraldehyde 3-phosphate. 2-Deoxy-D-ribose 5-phosphate <=> D-Glyceraldehyde 3-phosphate + Acetaldehyde (R01066, EC 4.1.2.4). Catalysed by deoxyribose-phosphate aldolase: X875_5620, X875_5760.
2-Deoxy-D-ribose 5-phosphate <=> Deoxyribose. 2-Deoxy-D-ribose 5-phosphate + ADP <=> Deoxyribose + ATP (R02750, EC 2.7.1.15, 2.7.1.229). Catalysed by ribokinase: X875_17240; deoxyribokinase: X875_5750.
3-Oxoacyl-[acyl-carrier protein] <=> (3R)-3-Hydroxyacyl-[acyl-carrier protein]. (3R)-3-Hydroxyacyl-[acyl-carrier protein] + NADP+ <=> 3-Oxoacyl-[acyl-carrier protein] + NADPH + H+ (R02767, EC 1.1.1.100). Catalysed by 3-oxoacyl-[acyl-carrier protein] reductase: X875_2200.
(3R)-3-Hydroxyacyl-[acyl-carrier protein] <=> trans-2,3-Dehydroacyl-[acyl-carrier protein]. (3R)-3-Hydroxyacyl-[acyl-carrier protein] <=> trans-2,3-Dehydroacyl-[acyl-carrier protein] + H2O (R10208, EC 4.2.1.59). Catalysed by 3-hydroxyacyl-[acyl-carrier protein] dehydratase / trans-2-decenoyl-[acyl-carrier protein] isomerase: X875_1460.
UDP-N-acetylmuramoyl-L-alanine <=> UDP-N-acetylmuramoyl-L-alanyl-D-glutamate. ATP + UDP-N-acetylmuramoyl-L-alanine + D-Glutamate <=> ADP + Orthophosphate + UDP-N-acetylmuramoyl-L-alanyl-D-glutamate (R02783, EC 6.3.2.9). Catalysed by UDP-N-acetylmuramoylalanine--D-glutamate ligase: X875_3590.
UDP-N-acetylmuramoyl-L-alanyl-gamma-D-glutamyl-L-lysine <=> UDPMurNAc(oyl-L-Ala-D-gamma-Glu-L-Lys-D-Ala-D-Ala). ATP + UDP-N-acetylmuramoyl-L-alanyl-gamma-D-glutamyl-L-lysine + D-Alanyl-D-alanine <=> ADP + Orthophosphate + UDPMurNAc(oyl-L-Ala-D-gamma-Glu-L-Lys-D-Ala-D-Ala) (R04573, EC 6.3.2.10). Catalysed by UDP-N-acetylmuramoyl-tripeptide--D-alanyl-D-alanine ligase: X875_3610.
UDPMurNAc(oyl-L-Ala-D-gamma-Glu-L-Lys-D-Ala-D-Ala) <=> MurAc(oyl-L-Ala-D-gamma-Glu-L-Lys-D-Ala-D-Ala)-diphospho-undecaprenol. UDPMurNAc(oyl-L-Ala-D-gamma-Glu-L-Lys-D-Ala-D-Ala) + di-trans,poly-cis-Undecaprenyl phosphate <=> UMP + MurAc(oyl-L-Ala-D-gamma-Glu-L-Lys-D-Ala-D-Ala)-diphospho-undecaprenol (R05629, EC 2.7.8.13). Catalysed by phospho-N-acetylmuramoyl-pentapeptide-transferase: X875_3600.
MurAc(oyl-L-Ala-D-gamma-Glu-L-Lys-D-Ala-D-Ala)-diphospho-undecaprenol <=> Undecaprenyl-diphospho-N-acetylmuramoyl-(N-acetylglucosamine)-L-alanyl-gamma-D-glutamyl-L-lysyl-D-alanyl-D-alanine. MurAc(oyl-L-Ala-D-gamma-Glu-L-Lys-D-Ala-D-Ala)-diphospho-undecaprenol + UDP-N-acetyl-alpha-D-glucosamine <=> Undecaprenyl-diphospho-N-acetylmuramoyl-(N-acetylglucosamine)-L-alanyl-gamma-D-glutamyl-L-lysyl-D-alanyl-D-alanine + UDP (R05662, EC 2.4.1.227). Catalysed by UDP-N-acetylglucosamine--N-acetylmuramyl-(pentapeptide) pyrophosphoryl-undecaprenol N-acetylglucosamine transferase: X875_3570.
XTP <=> Xanthosine 5'-phosphate. XTP + H2O <=> Xanthosine 5'-phosphate + Diphosphate (R02720, EC 3.6.1.66). Catalysed by XTP/dITP diphosphohydrolase: X875_9720.
Pantetheine <=> Pantetheine 4'-phosphate. ATP + Pantetheine <=> ADP + Pantetheine 4'-phosphate (R02971, EC 2.7.1.33). Catalysed by type I pantothenate kinase: X875_1300.
UDP-N-acetylmuramoyl-L-alanine <=> UDP-N-acetylmuramate. ATP + UDP-N-acetylmuramate + L-Alanine <=> ADP + Orthophosphate + UDP-N-acetylmuramoyl-L-alanine (R03193, EC 6.3.2.8). Catalysed by UDP-N-acetylmuramate--alanine ligase: X875_3560.
O-Acetyl-L-homoserine <=> L-Cystathionine. O-Acetyl-L-homoserine + L-Cysteine <=> L-Cystathionine + Acetate (R03217, EC 2.5.1.48). Catalysed by cystathionine gamma-synthase: X875_10960.
4-Trimethylammoniobutanal <=> 4-Trimethylammoniobutanoate. 4-Trimethylammoniobutanal + NAD+ + H2O <=> 4-Trimethylammoniobutanoate + NADH + H+ (R03283, EC 1.2.1.3). Catalysed by aldehyde dehydrogenase (NAD+): X875_3380.
3-Hydroxyphenylacetate <=> 3,4-Dihydroxyphenylacetate. 3-Hydroxyphenylacetate + Oxygen + NADH + H+ <=> 3,4-Dihydroxyphenylacetate + NAD+ + H2O (R03299, EC 1.14.14.9). Catalysed by flavin reductase (NADH): X875_4960.
2',3'-Cyclic AMP <=> 3'-AMP. 2',3'-Cyclic AMP + H2O <=> 3'-AMP (R03537, EC 3.1.4.16). Catalysed by 2',3'-cyclic-nucleotide 2'-phosphodiesterase / 3'-nucleotidase: X875_980.
3'-AMP <=> Adenosine. 3'-AMP + H2O <=> Adenosine + Orthophosphate (R01562, EC 3.1.3.6). Catalysed by 2',3'-cyclic-nucleotide 2'-phosphodiesterase / 3'-nucleotidase: X875_980; 5'/3'-nucleotidase: X875_2930.
2',3'-Cyclic UMP <=> 3'-UMP. 2',3'-Cyclic UMP + H2O <=> 3'-UMP (R03538, EC 3.1.4.16). Catalysed by 2',3'-cyclic-nucleotide 2'-phosphodiesterase / 3'-nucleotidase: X875_980.
3'-UMP <=> Uridine. 3'-UMP + H2O <=> Uridine + Orthophosphate (R01877, EC 3.1.3.6). Catalysed by 2',3'-cyclic-nucleotide 2'-phosphodiesterase / 3'-nucleotidase: X875_980; 5'/3'-nucleotidase: X875_2930.
Carbamate <=> Carbamoyl phosphate. ATP + Carbamate <=> ADP + Carbamoyl phosphate (R01395, EC 2.7.2.2). Catalysed by carbamate kinase: X875_8770.
Selenophosphoric acid <=> L-Selenocysteinyl-tRNA(Sec). L-Seryl-tRNA(Sec) + Selenophosphoric acid <=> L-Selenocysteinyl-tRNA(Sec) + Orthophosphate (R08219, EC 2.9.1.1). Catalysed by L-seryl-tRNA(Ser) seleniumtransferase: X875_320.
Glutaminyl-tRNA <=> L-Glutamine. ATP + L-Glutamine + tRNA(Gln) <=> AMP + Diphosphate + Glutaminyl-tRNA (R03652, EC 6.1.1.18). Catalysed by glutaminyl-tRNA synthetase: X875_10410.
2',3'-Cyclic CMP <=> 3'-CMP. 2',3'-Cyclic CMP + H2O <=> 3'-CMP (R03929, EC 3.1.4.16). Catalysed by 2',3'-cyclic-nucleotide 2'-phosphodiesterase / 3'-nucleotidase: X875_980.
3'-CMP <=> Cytidine. 3'-CMP + H2O <=> Cytidine + Orthophosphate (R02370, EC 3.1.3.6). Catalysed by 2',3'-cyclic-nucleotide 2'-phosphodiesterase / 3'-nucleotidase: X875_980; 5'/3'-nucleotidase: X875_2930.
alpha-D-Galactosyl-(1->4)-beta-D-galactosyl-(1->4)-beta-D-glucosyl-(1<->1)-ceramide <=> Lactosylceramide. alpha-D-Galactosyl-(1->4)-beta-D-galactosyl-(1->4)-beta-D-glucosyl-(1<->1)-ceramide + H2O <=> D-Galactose + Lactosylceramide (R03618, EC 3.2.1.22). Catalysed by alpha-galactosidase: X875_6610.
5-Hydroxyindoleacetaldehyde <=> 5-Hydroxyindoleacetate. 5-Hydroxyindoleacetaldehyde + NAD+ + H2O <=> 5-Hydroxyindoleacetate + H+ + NADH (R04903, EC 1.2.1.3). Catalysed by aldehyde dehydrogenase (NAD+): X875_3380.
L-Selenocysteine <=> L-Selenocystathionine. O-Phosphorylhomoserine + L-Selenocysteine <=> L-Selenocystathionine + Orthophosphate (R04944, EC 2.5.1.48). Catalysed by cystathionine gamma-synthase: X875_10960.
L-Selenocystathionine <=> Selenohomocysteine. L-Selenocystathionine + H2O <=> Selenohomocysteine + Ammonia + Pyruvate (R04941, EC 4.4.1.13). Catalysed by cysteine-S-conjugate beta-lyase: X875_6800.
L-Selenocysteine <=> L-Selenocystathionine. O-Succinyl-L-homoserine + L-Selenocysteine <=> L-Selenocystathionine + Succinate (R04946, EC 2.5.1.48). Catalysed by cystathionine gamma-synthase: X875_10960.
2',3'-Cyclic GMP <=> Guanosine 3'-phosphate. 2',3'-Cyclic GMP + H2O <=> Guanosine 3'-phosphate (R05135, EC 3.1.4.16). Catalysed by 2',3'-cyclic-nucleotide 2'-phosphodiesterase / 3'-nucleotidase: X875_980.
Guanosine 3'-phosphate <=> Guanosine. Guanosine 3'-phosphate + H2O <=> Guanosine + Orthophosphate (R02148, EC 3.1.3.6). Catalysed by 2',3'-cyclic-nucleotide 2'-phosphodiesterase / 3'-nucleotidase: X875_980; 5'/3'-nucleotidase: X875_2930.
trans-3-Chloroacrylic acid <=> trans-3-Chloroallyl aldehyde. trans-3-Chloroallyl aldehyde + H2O <=> trans-3-Chloroacrylic acid + 2 H+ (R05237, EC 1.2.1.3). Catalysed by aldehyde dehydrogenase (NAD+): X875_3380.
trans-3-Chloroallyl aldehyde <=> trans-3-Chloro-2-propene-1-ol. trans-3-Chloro-2-propene-1-ol + NAD+ <=> trans-3-Chloroallyl aldehyde + NADH + H+ (R05233, EC 1.1.1.1). Catalysed by acetaldehyde dehydrogenase / alcohol dehydrogenase: X875_5990.
cis-3-Chloroacrylic acid <=> cis-3-Chloroallyl aldehyde. cis-3-Chloroallyl aldehyde + H2O <=> cis-3-Chloroacrylic acid + 2 H+ (R05238, EC 1.2.1.3). Catalysed by aldehyde dehydrogenase (NAD+): X875_3380.
cis-3-Chloroallyl aldehyde <=> cis-3-Chloro-2-propene-1-ol. cis-3-Chloro-2-propene-1-ol + NAD+ <=> cis-3-Chloroallyl aldehyde + NADH + H+ (R05234, EC 1.1.1.1). Catalysed by acetaldehyde dehydrogenase / alcohol dehydrogenase: X875_5990.
Chloroacetic acid <=> Chloroacetaldehyde. Chloroacetaldehyde + NAD+ + H2O <=> Chloroacetic acid + NADH + H+ (R05286, EC 1.2.1.3). Catalysed by aldehyde dehydrogenase (NAD+): X875_3380.
FADH2 <=> FAD. FADH2 + NAD+ <=> FAD + NADH + H+ (R09748, EC 1.5.1.36). Catalysed by flavin reductase (NADH): X875_4960.
Reduced riboflavin <=> Riboflavin. Reduced riboflavin + NAD+ <=> Riboflavin + NADH + H+ (R09750, EC 1.5.1.36). Catalysed by flavin reductase (NADH): X875_4960.
1D-chiro-Inositol <=> 1-Keto-D-chiro-inositol. 1D-chiro-Inositol + NAD+ <=> 1-Keto-D-chiro-inositol + NADH + H+ (R09951, EC 1.1.1.369). Catalysed by myo-inositol 2-dehydrogenase / D-chiro-inositol 1-dehydrogenase: X875_19340.
L-Allothreonine <=> L-2-Amino-3-oxobutanoic acid. L-Allothreonine + NADP+ <=> L-2-Amino-3-oxobutanoic acid + NADPH + H+ (R10851, EC 1.1.1.381). Catalysed by 3-hydroxy acid dehydrogenase / malonic semialdehyde reductase: X875_9350.
Acyl-[acyl-carrier protein] + Malonyl-[acyl-carrier protein] <=> 3-Oxoacyl-[acyl-carrier protein] + CO2 + Acyl-carrier protein (R02768, EC 2.3.1.41). Catalysed by 3-oxoacyl-[acyl-carrier-protein] synthase I: X875_15180.

Other genes on the map:
X875_21050: F0F1-type ATP synthase, alpha subunit [K02108]
X875_21040: ATP synthase subunit c [K02110]
X875_21000: ATP synthase gamma chain [K02115]
X875_480: L-fucose mutarotase [K02431; EC 5.1.3.29]
X875_17190: Glucosamine-6-phosphate deaminase [K02564; EC 3.5.99.6]
X875_3070: lipopolysaccharide heptosyltransferase I [K02841; EC 2.4.99.23]
X875_3060: lipopolysaccharide heptosyltransferase II [K02843; EC 2.4.99.24]
X875_3640: Penicillin-binding protein 3 [K03587; EC 3.4.16.4]
X875_9520: peptidoglycan glycosyltransferase [K03814; EC 2.4.99.28]
X875_2490: penicillin-binding protein 1B [K05365; EC 2.4.99.28, 3.4.16.4]

Modules complete in this genome:
Valine/isoleucine biosynthesis, pyruvate => valine / 2-oxobutanoate => isoleucine (M00019)
Cysteine biosynthesis, serine => cysteine (M00021)
Shikimate pathway, phosphoenolpyruvate + erythrose-4P => chorismate (M00022)
Tryptophan biosynthesis, chorismate => tryptophan (M00023)
Fumarate reductase, prokaryotes (M00150)
Histidine biosynthesis, PRPP => histidine (M00026)
Ornithine biosynthesis, glutamate => ornithine (M00028)
De novo purine biosynthesis, PRPP + glutamine => IMP (M00048)
Adenine ribonucleotide biosynthesis, IMP => ADP,ATP (M00049)
KDO2-lipid A biosynthesis, Raetz pathway, LpxL-LpxM type (M00060)
CMP-KDO biosynthesis, ribulose-5P => CMP-KDO (M00063)
ADP-LDmanHep biosynthesis, sedoheptulose-7P => ADP-LDmanHep (M00064)
Citrate cycle, first carbon oxidation, oxaloacetate => 2-oxoglutarate (M00010)
Citrate cycle, second carbon oxidation, 2-oxoglutarate => oxaloacetate (M00011)
Glycolysis, core module involving three-carbon compounds (M00002)
Gluconeogenesis, oxaloacetate => fructose-6P (M00003)
Pentose phosphate pathway, oxidative phase, glucose-6P => ribulose-5P (M00006)
Menaquinone biosynthesis, chorismate (+ polyprenyl-PP) => menaquinol (M00116)
Ubiquinone biosynthesis, prokaryotes, chorismate (+ polyprenyl-PP) => ubiquinol (M00117)
Pentose phosphate pathway, non-oxidative phase, fructose-6P => ribose-5P (M00007)
Citrate cycle (TCA cycle, Krebs cycle) (M00009)
Proline biosynthesis, glutamate => proline (M00015)
Lysine biosynthesis, succinyl-DAP pathway, aspartate => lysine (M00016)
Threonine biosynthesis, aspartate => homoserine => threonine (M00018)
Coenzyme A biosynthesis, pantothenate => CoA (M00120)
Heme biosynthesis, plants and bacteria, glutamate => heme (M00121)
Ascorbate degradation, ascorbate => D-xylulose-5P (M00550)
Galactose degradation, Leloir pathway, galactose => alpha-D-glucose-1P (M00632)
UDP-Gal biosynthesis, Gal => UDP-Gal (M00554)
Isoleucine biosynthesis, threonine => 2-oxobutanoate => isoleucine (M00570)
F-type ATPase, prokaryotes and chloroplasts (M00157)
Phosphate acetyltransferase-acetate kinase pathway, acetyl-CoA => acetate (M00579)
Leucine biosynthesis, 2-oxoisovalerate => 2-oxoisocaproate (M00432)
Fatty acid biosynthesis, initiation (M00082)
Fatty acid biosynthesis, elongation (M00083)
CAM (Crassulacean acid metabolism), dark (M00168)
Pyruvate oxidation, pyruvate => acetyl-CoA (M00307)
Phosphatidylethanolamine (PE) biosynthesis, PA => PS => PE (M00093)
Arginine biosynthesis, ornithine => arginine (M00844)
Siroheme biosynthesis, glutamyl-tRNA => siroheme (M00846)
dTDP-L-Rha biosynthesis, Glc-1P => dTDP-L-Rha (M00793)
Glycogen biosynthesis, glucose-1P => glycogen/starch (M00854)
Pyrimidine deoxyribonucleotide biosynthesis, UDP => dTTP (M00938)
CMP-Neu5Ac biosynthesis, bacteria, UDP-GlcNAc => CMP-Neu5Ac (M00922)
UDP-GlcNAc biosynthesis, prokaryotes, Fru-6P => UDP-GlcNAc (M00909)
Thiamine salvage pathway, HMP/HET => TMP (M00899)
UDP-MurNAc biosynthesis, Fru-6P => UDP-MurNAc (M00995)
PreQ1 biosynthesis, GTP => 7-Aminomethyl-7-deazaguanine (M00988)
dTDP-D-Fuc4NAc biosynthesis, Glc-1P => dTDP-D-Fuc4NAc (M01025)

Related pathways:
Glycolysis / Gluconeogenesis; Citrate cycle (TCA cycle); Pentose phosphate pathway; Pentose and glucuronate interconversions; Fructose and mannose metabolism; Galactose metabolism; Ascorbate and aldarate metabolism; Fatty acid biosynthesis; Fatty acid degradation; Ubiquinone and other terpenoid-quinone biosynthesis; Oxidative phosphorylation; Arginine biosynthesis; Purine metabolism; Pyrimidine metabolism; Alanine, aspartate and glutamate metabolism; Glycine, serine and threonine metabolism; Monobactam biosynthesis; Cysteine and methionine metabolism; Valine, leucine and isoleucine degradation; Valine, leucine and isoleucine biosynthesis; Lysine biosynthesis; Lysine degradation; Arginine and proline metabolism; Carbapenem biosynthesis; Histidine metabolism; Tyrosine metabolism; Phenylalanine metabolism; Benzoate degradation; Tryptophan metabolism; Phenylalanine, tyrosine and tryptophan biosynthesis; Novobiocin biosynthesis; Phenazine biosynthesis; beta-Alanine metabolism; Taurine and hypotaurine metabolism; Selenocompound metabolism; Cyanoamino acid metabolism; D-Amino acid metabolism; Glutathione metabolism; Starch and sucrose metabolism; Other glycan degradation; Amino sugar and nucleotide sugar metabolism; Streptomycin biosynthesis; Polyketide sugar unit biosynthesis; Acarbose and validamycin biosynthesis; Lipopolysaccharide biosynthesis; O-Antigen nucleotide sugar biosynthesis; O-Antigen repeat unit biosynthesis; Exopolysaccharide biosynthesis; Peptidoglycan biosynthesis; Teichoic acid biosynthesis; Glycerolipid metabolism; Inositol phosphate metabolism; Glycerophospholipid metabolism; Sphingolipid metabolism; Pyruvate metabolism; Chloroalkane and chloroalkene degradation; Naphthalene degradation; Aminobenzoate degradation; Glyoxylate and dicarboxylate metabolism; Propanoate metabolism; Butanoate metabolism; C5-Branched dibasic acid metabolism; One carbon pool by folate; Methane metabolism; Carbon fixation by Calvin cycle; Other carbon fixation pathways; Thiamine metabolism; Riboflavin metabolism; Vitamin B6 metabolism; Nicotinate and nicotinamide metabolism; Pantothenate and CoA biosynthesis; Biotin metabolism; Lipoic acid metabolism; Folate biosynthesis; Porphyrin metabolism; Terpenoid backbone biosynthesis; Nitrogen metabolism; Sulfur metabolism; Biosynthesis of various plant secondary metabolites
